Keratan sulfate degradation in Homo sapiens
Subsystem of biomass (sysbiolux/ISB705MetabolicNetworkModeling), a genome-scale metabolic model of Homo sapiens. It holds 13 reactions and 8 genes.

1. "Sialidase, Lysosomal"
   H2O + Keratan Sulfate Ii (Core 2-Linked) -> N-Acetylneuraminic acid + "Keratan Sulfate Ii (Core 2-Linked), Degradation Product 1"  (lysosome)
   Genes: CTSA and GLB1 and GALNS and NEU1

2. "Galactose-6-Sulfate Sulfatase, Lysosomal"
   H2O + "Keratan Sulfate Ii (Core 2-Linked), Degradation Product 1" <-> Hydrogen Ion + Sulfate + "Keratan Sulfate Ii (Core 2-Linked), Degradation Product 2"  (lysosome)
   Genes: CTSA and GLB1 and GALNS and NEU1

3. "N-Acetylgalactosaminidase, Alpha-"
   Hydrogen Ion + Uridine 5'-diphosphate + Tn Antigen -> Protein-Linked Serine Or Threonine Residue (O-Glycosylation Site) + Uridine diphosphate-N-acetylgalactosamine  (lysosome)
   Genes: NAGA

4. "N-Acetylglucosamine-6-Sulfatase, Lysosomal"
   H2O + "Keratan Sulfate Ii (Core 2-Linked), Degradation Product 3" <-> Hydrogen Ion + Sulfate + "Keratan Sulfate Ii (Core 2-Linked), Degradation Product 4"  (lysosome)
   Genes: GNS

5. "N-Acetylglucosamine-6-Sulfatase, Lysosomal"
   H2O + "Keratan Sulfate Ii (Core 2-Linked), Degradation Product 6" <-> Hydrogen Ion + Sulfate + "Keratan Sulfate Ii (Core 2-Linked), Degradation Product 7"  (lysosome)
   Genes: GNS

6. "Beta-N-Acetylhexosaminidase, Lysosomal"
   H2O + "Keratan Sulfate Ii (Core 2-Linked), Degradation Product 7" -> N-Acetyl-D-glucosamine + "Keratan Sulfate Ii (Core 2-Linked), Degradation Product 8"  (lysosome)
   Genes: HEXA or HEXB or (HEXA and HEXB)

7. "Beta-Galactosidase, Lysosomal"
   H2O + "Keratan Sulfate Ii (Core 2-Linked), Degradation Product 8" -> D-Galactose + "Keratan Sulfate Ii (Core 2-Linked), Degradation Product 9"  (lysosome)
   Genes: (CTSA and GLB1 and GALNS and NEU1) or (CTSA and GLB1)

8. "Beta-N-Acetylhexosaminidase, Lysosomal"
   H2O + "Keratan Sulfate Ii (Core 2-Linked), Degradation Product 9" -> N-Acetyl-D-glucosamine + F1Alpha  (lysosome)
   Genes: (HEXA and HEXB) or HEXA or HEXB

9. "Beta-Galactosidase, Lysosomal"
   H2O + F1Alpha -> D-Galactose + Core 6  (lysosome)
   Genes: (CTSA and GLB1 and GALNS and NEU1) or (CTSA and GLB1)

10. "N-Acetylglucosaminidase, Lysosomal"
   H2O + Core 6 -> N-Acetyl-D-glucosamine + Tn Antigen  (lysosome)

11. "Beta-N-Acetylhexosaminidase, Lysosomal"
   H2O + "Keratan Sulfate Ii (Core 2-Linked), Degradation Product 4" -> N-Acetyl-D-glucosamine + "Keratan Sulfate Ii (Core 2-Linked), Degradation Product 5"  (lysosome)
   Genes: (HEXA and HEXB) or HEXA or HEXB

12. "Beta-Galactosidase, Lysosomal"
   H2O + "Keratan Sulfate Ii (Core 2-Linked), Degradation Product 5" -> D-Galactose + "Keratan Sulfate Ii (Core 2-Linked), Degradation Product 6"  (lysosome)
   Genes: (CTSA and GLB1 and GALNS and NEU1) or (CTSA and GLB1)

13. "Beta-Galactosidase, Lysosomal"
   2 H2O + "Keratan Sulfate Ii (Core 2-Linked), Degradation Product 2" -> 2 D-Galactose + "Keratan Sulfate Ii (Core 2-Linked), Degradation Product 3"  (lysosome)
   Genes: (CTSA and GLB1 and GALNS and NEU1) or (CTSA and GLB1)

Genes: CTSA, GLB1, GALNS, NEU1, HEXA, HEXB, NAGA, GNS